EMBL GEMs Lactobacillus rapi DSM 19907 JCM 15042: Reactions with no subsystem
Organism: Lactobacillus rapi DSM 19907 JCM 15042
13 reactions and 9 genes.

- L-Homocysteine + L-Serine → H2O + L Cystathionine in the cytosol. Cystathionine b synthase, encoded by WP_054746961.1.
- H2O + L Cystathionine → 2-Oxobutanoate + L-Cysteine + Ammonium in the cytosol. Cystathionine g lyase, encoded by WP_054748638.1.
- 0.000215957 10-Formyltetrahydrofolate + 0.497466 L-Alanine + 0.000215957 S-Adenosyl-L-methionine + 0.286451 L-Arginine + 0.233442 L-Asparagine + 0.233442 L-Aspartate + 52.4155 ATP + 0.00504062 Calcium + 0.00504062 Chloride + 0.000557809 CoA + 9.68419e-05 Co2+ + 0.129292 CTP + 0.000686609 Cu2+ + 0.0886878 L-Cysteine + 0.0253397 DATP + 0.0261638 DCTP + 0.0261638 DGTP + 0.0253397 DTTP + 0.000215957 FAD + 0.00650293 Fe2+ + 0.00756142 Fe3+ + 0.254849 L-Glutamine + 0.254849 L-Glutamate + 0.59329 Glycine + 0.208303 GTP + 47.0666 H2O + 0.0917461 L-Histidine + 0.281354 L-Isoleucine + 0.189029 Potassium + 0.436303 L-Leucine + 0.332324 L-Lysine + 0.148832 L-Methionine + 0.00840103 Magnesium + 0.000215957 5,10-Methylenetetrahydrofolate + 0.000669178 Mn2+ + 9.68419e-05 Menaquinol 8 + 0.00177318 NAD+ + 0.000432883 NADP+ + 0.179414 L-Phenylalanine + 0.214074 L-Proline + 0.000215957 Pyridoxal 5'-phosphate + 0.000215957 Riboflavin + 0.208977 L-Serine + 0.004201 Sulfate + 0.000215957 5,6,7,8-Tetrahydrofolate + 0.000215957 Thiamine diphosphate + 0.245675 L-Threonine + 0.0550478 L-Tryptophan + 0.133541 L-Tyrosine + 0.0968419 Undecaprenyl-diphospho-N-acetylmuramoyl-(N-acetylglucosamine)-L-ala-D-glu-meso-2,6-diaminopimeloyl-D-ala-D-ala + 0.139553 UTP + 0.409798 L-Valine + 0.000330231 Zinc → 52.2462 ADP + 52.2462 H+ + 52.242 Phosphate + 0.749462 Diphosphate in the cytosol. Biomass reaction, no gene assigned.
- Reduced FMN + NADP+ → FMN + H+ + NADPH in the cytosol. NAD(P)H-flavin oxidoreductase (EC 1.5.1.39), no gene assigned.
- 2-Hydroxyhepta-2-4-dienedioate ⇌ 2-Oxohept-3-ene-1,7-dioate in the cytosol. 2-hydroxyhepta-2,4-diene-1,7-dioate isomerase, no gene assigned.
- Acetoacetyl-CoA + Acetyl-CoA + H2O → CoA + H+ + Hydroxymethylglutaryl CoA in the cytosol. Hydroxymethylglutaryl CoA synthase (ir) (EC 2.3.3.10), encoded by WP_056982877.1.
- 2 H+ + 2 NADPH + Hydroxymethylglutaryl CoA → CoA + 2 NADP+ + R Mevalonate in the cytosol. Hydroxymethylglutaryl CoA reductase (ir) (EC 1.1.1.34), encoded by WP_056981610.1.
- 4-Hydroxy-2-oxopentanoate → Acetaldehyde + Pyruvate in the cytosol. HOPNTAL3 (EC 4.1.3.39), no gene assigned.
- Acetaldehyde + H+ + NADPH → Ethanol + NADP+ in the cytosol. Alcohol dehydrogenase (ethanol, NADP) (EC 1.1.1.71), encoded by WP_056981978.1.
- 5-Formamido-1-(5-phospho-D-ribosyl)imidazole-4-carboxamide → H2O + IMP in the cytosol. IMP cyclohydrolase (EC 3.5.4.10), encoded by WP_056981847.1.
- (S)-2-Acetolactate + H+ + NADPH → (R)-2,3-Dihydroxy-3-methylbutanoate + NADP+ in the cytosol. Acetohydroxy acid isomeroreductase (EC 1.1.1.86), encoded by WP_056982432.1.
- Nicotinate D-ribonucleotide + Diphosphate ⇌ H+ + Nicotinate + 5-Phospho-alpha-D-ribose 1-diphosphate in the cytosol. Nicotinate phosphoribosyltransferase, encoded by WP_056981884.1.
- 3-Phospho-D-glycerate ⇌ D-Glycerate 2-phosphate in the cytosol. Phosphoglycerate mutase (EC 5.4.2.12), encoded by WP_054747116.1.